One subsystem of iCHO_K1_published (KontoravdiLab/Bilevel-strain-design), a genome-scale metabolic model of an organism or community that the file does not name: 40 reactions and 68 genes.

reaction | equation | compartment | EC | gene rule | PMID
Diacylglycerol phosphate kinase (cho) | ATP(4-) + diglyceride ⇌ ADP(3-) + H+ + phosphatidate(2-) | cytosol | - | 100770430 or 100771387 or 100757224 or 100769284 or 100769779 or 100753343 or 100765113 or 100771821 or 100751991 | -
phosphatidate cytidylyltransferase | CTP + H+ + phosphatidate(2-) → CDP-diacylglycerol(2-) + Diphosphate(3-) | cytosol | - | 100761349 | -
cardiolipin synthase (cho) | CDP-diacylglycerol(2-) + phosphatidylglycerol(1-) ⇌ cardiolipin + CMP + H+ | cytosol | 2.7.8.41 | 103159960 | -
phosphatidylinositol synthase (Homo sapiens) | CDP-diacylglycerol(2-) + myo-inositol ⇌ CMP + H+ + 1-phosphatidyl-1D-myo-inositol(1-) | cytosol | 2.7.8.11 | 100750801 | -
phosphatidylinositol 4-kinase | ATP(4-) + 1-phosphatidyl-1D-myo-inositol(1-) → ADP(3-) + H+ + 1-phosphatidyl-1D-myo-inositol 4-phosphate(3-) | cytosol | 2.7.1.67 | 100756055 or 100770133 or 100766663 | -
phosphatidylinositol 4-phosphate 5-kinase | ATP(4-) + 1-phosphatidyl-1D-myo-inositol 4-phosphate(3-) → ADP(3-) + H+ + phosphatidylinositol 4,5-bisphosphate | cytosol | 2.7.1.68 | 100750926 or 100753298 or 100772168 | -
phosphatidyl-CMP: glycerophosphate phosphatidyltransferase | CDP-diacylglycerol(2-) + Glycerol 3-phosphate → CMP + H+ + phosphatidyl glycerol phosphate | cytosol | - | 100689449 | -
Phosphatidylglycerol phosphate phosphatase (cho) | H2O + phosphatidyl glycerol phosphate → phosphatidylglycerol(1-) + phosphate | cytosol | - | - | -
Diacylglycerol phosphate kinase (cho) | ATP(4-) + diglyceride ⇌ ADP(3-) + H+ + phosphatidate(2-) | nucleus | - | 100771387 or 100770430 or 100769779 or 100751991 | -
dihydroxyacetone kinase | ATP(4-) + glycerone, dihydroxyacetone → ADP(3-) + Dihydroxyacetone phosphate + H+ | cytosol | 2.7.1.29 | 100765605 | -
glycerol kinase | ATP(4-) + Glycerol → ADP(3-) + Glycerol 3-phosphate + H+ | mitochondria | 2.7.1.30 | - | -
Platelet-activating factor acetylhydrolase | H2O + 1-alkyl 2-acteylglycerol 3-phosphocholine → acetate + 1-alkyl 2-lysoglycerol 3-phosphocholine + H+ | extracellular space | - | 100769497 | -
choline phosphatase | H2O + Phosphatidylcholine → Choline + H+ + phosphatidate(2-) | golgi apparatus | - | 100689404 | -
phospholipase A2 | H2O + Phosphatidylcholine → R total 2 position + H+ + lysophosphatidylcholine | extracellular space | - | 100754426 or 100761323 or 100764593 or 100767324 or 100755005 or 100754712 or 100754136 or 100765755 or 100756208 or 100753835 or 100761489 or 100761810 | -
phosphatidylethanolamine N-methyltransferase | 3 S-Adenosyl-L-methionine + phosphatidylethanolamine → 3 S-Adenosyl-L-homocysteine + 3 H+ + Phosphatidylcholine | endoplasmic reticulum | - | 100767954 | -
choline phosphatase | H2O + Phosphatidylcholine → Choline + H+ + phosphatidate(2-) | endoplasmic reticulum | - | 100689404 or 100752582 or 100763114 or 100770231 | -
Phosphatidylserine decarboxylase | H+ + phosphatidylserine → CO2 + phosphatidylethanolamine | mitochondria | - | 100689093 | -
phosphatidylethanolamine N-methyltransferase | 3 S-Adenosyl-L-methionine + phosphatidylethanolamine → 3 S-Adenosyl-L-homocysteine + 3 H+ + Phosphatidylcholine | mitochondria | - | 100767954 | -
choline phosphatase | H2O + Phosphatidylcholine → Choline + H+ + phosphatidate(2-) | mitochondria | - | - | -
phosphatidate cytidylyltransferase | CTP + H+ + phosphatidate(2-) → CDP-diacylglycerol(2-) + Diphosphate(3-) | mitochondria | - | 100761349 | -
ethanolamine phosphotransferase | CDP-ethanolamine + diglyceride → CMP + H+ + phosphatidylethanolamine | cytosol | - | 100773070 or 100759003 | -
Phosphatidylserine synthase cho | phosphatidylethanolamine + L-serine ⇌ ethanolamin + phosphatidylserine | cytosol | - | 100763873 or 100689448 | -
Ethanolamine kinase | ATP(4-) + ethanolamin → ADP(3-) + O-phosphonatoethanaminium(1-) + H+ | cytosol | 2.7.1.82 | 100766811 or 100765795 or 100770695 or 100755018 | -
ethanolamine phosphate phosphatase | O-phosphonatoethanaminium(1-) + H2O → ethanolamin + phosphate | cytosol | 3.1.3.75 | 100760987 | -
phosphoethanolamine cytidyltransferase | CTP + O-phosphonatoethanaminium(1-) + H+ → CDP-ethanolamine + Diphosphate(3-) | cytosol | 2.7.7.14 | 100756894 | -
Ethanolamine-phosphate phospho-lyase (deaminating) EC:4.2.3.2 | O-phosphonatoethanaminium(1-) + H2O → acetaldehyde + Ammonium + phosphate | cytosol | 4.2.3.2 | - | -
S-Adenosyl-L-methionine:ethanolamine-phosphate N-methyltransferase Glycerophospholipid metabolism EC:2.1.1.103 | S-Adenosyl-L-methionine + O-phosphonatoethanaminium(1-) ⇌ N-methylethanolaminium phosphate(1-) + S-Adenosyl-L-homocysteine + H+ | cytosol | 2.1.1.103 | - | -
Sphinganine-1-phosphate pamlmitaldehyde-lyase Sphingolipid metabolism EC:4.1.2.27 | O-phosphonatoethanaminium(1-) + hexadecanal → (2S,3R)-2-azaniumyl-3-hydroxyoctadecyl phosphate | cytosol | - | - | -
Phosphatidylserine synthase cho | Phosphatidylcholine + L-serine ⇌ Choline + phosphatidylserine | cytosol | 2.7.8 | 100762075 | -
Choline kinase | ATP(4-) + Choline → ADP(3-) + choline phosphate(1-) + H+ | cytosol | 2.7.1.32 | 100770695 or 100755018 | -
choline phosphate phosphatase | choline phosphate(1-) + H2O → Choline + phosphate | cytosol | 3.1.3.75 | 100760987 | -
choline phosphate cytididyltransferase | choline phosphate(1-) + CTP + H+ → CDPcholine + Diphosphate(3-) | cytosol | 2.7.7.15 | 100689303 or 100770553 | -
choline phosphotransferase | CDPcholine + diglyceride → CMP + H+ + Phosphatidylcholine | cytosol | - | 100773070 or 100750762 | -
choline phosphatase | H2O + Phosphatidylcholine → Choline + H+ + phosphatidate(2-) | cytosol | - | 100689404 or 100752582 | -
phospholipase A2 | H2O + Phosphatidylcholine → R total 2 position + H+ + lysophosphatidylcholine | cytosol | - | 100750927 or 100754559 or 103158591 or 100770894 or 100770605 or 100751421 or 100763234 or 100768312 | -
lysophospholipase | H2O + lysophosphatidylcholine → R total + sn-Glycero-3-phosphocholine + H+ | cytosol | - | 100750927 or 100755288 or 100759021 | -
Glycerophosphodiester phosphodiesterase (Glycerophosphocholine) | sn-Glycero-3-phosphocholine + H2O → Choline + Glycerol 3-phosphate + H+ | cytosol | 3.1.4.2, 3.1.4.46 | 100772527 | -
RE3301 | H2O + phosphatidylserine → H+ + phosphatidate(2-) + L-serine | cytosol | - | - | -
Platelet-activating factor acetylhydrolase | H2O + 1-alkyl 2-acteylglycerol 3-phosphocholine → acetate + 1-alkyl 2-lysoglycerol 3-phosphocholine + H+ | cytosol | - | 100770286 or (100774126 and 100756174) or (100764774 and 100774126 and 100756174) | -
alkyl glycerol phosphocholine acetyl transferase | Acetyl-CoA + 1-alkyl 2-lysoglycerol 3-phosphocholine → CoA + 1-alkyl 2-acteylglycerol 3-phosphocholine | cytosol | - | - | -

Genes: 100761349, 100773070, 100759003, 100770695, 100755018, 100770430, 100771387, 100757224, 100769284, 100769779, 100753343, 100765113, 100771821, 100751991, 100765605, 100766811, 100765795, 100772527, 100750927, 100755288, 100759021, 100770286, 100774126, 100756174, 100764774, 100769497, 100689404, 100752582, 100763114, 100770231, 100767954, 100750926, 100753298, 100772168, 100756055, 100770133, 100766663, 100754559, 103158591, 100770894, 100770605, 100751421, 100763234, 100768312, 100754426, 100761323, 100764593, 100767324, 100755005, 100754712, 100754136, 100765755, 100756208, 100753835, 100761489, 100761810, 100762075, 100763873, 100689448, 103159960, 100750801, 100750762, 100760987, 100689303, 100770553, 100756894, 100689449, 100689093

Subsystem: GLYCEROPHOSPHOLIPID METABOLISM